AGORA2 Enterococcus raffinosus NBRC 100492: Aminosugar metabolism
Organism: Enterococcus raffinosus NBRC 100492
12 reactions and 16 genes.

- N,N-diacetylchitobiose + H2O ⇌ 2 N-acetyl-D-glucosamine in the cytosol. Hexosaminidase (EC 3.2.1.52), encoded by ER1_RS02000.
- N-Acetyl-D-glucosamine 1-phosphate + H+ + UTP → Diphosphate + UDP-N-acetyl-alpha-D-glucosamine(2-) in the cytosol. UDP-N-Acetylglucosamine Diphosphorylase (EC 2.7.7.23), encoded by ER1_RS02065 and ER1_RS02065.
- UDP-N-acetyl-alpha-D-glucosamine(2-) ⇌ UDP-N-acetyl-D-mannosamine in the cytosol. UDP-N-acetylglucosamine 2-epimerase (EC 5.1.3.14), encoded by ER1_RS04055 or ER1_RS05190.
- UDP-N-acetyl-D-mannosamine + Undecaprenyl diphospho N-acetyl-glucosamine ⇌ N-Acetyl-beta-D-mannosaminyl-1,4-N-acetyl-D- glucosaminyldiphosphoundecaprenol + H+ + UDP in the cytosol. beta-1,4-N-acetylmannosaminyltransferase (EC 2.4.1.187), encoded by ER1_RS04095.
- H2O + UDP-N-acetyl-alpha-D-glucosamine(2-) ⇌ N-acetyl-D-mannosamine + H+ + UDP in the cytosol. UDP-N-acetyl-D-glucosamine 2-epimerase (Hydrolysis) (EC 3.2.1.183, 5.1.3.14, 5.1.3.7), encoded by ER1_RS04055 or ER1_RS05190.
- N-acetyl-D-mannosamine + ATP → N-acetyl-D-mannosamine 6-phosphate(2-) + ADP + H+ in the cytosol. N-Acetyl-D-Mannosamine Kinase (EC 2.7.1.60), encoded by ER1_RS10330.
- N-acetyl-D-mannosamine 6-phosphate(2-) ⇌ N-acetyl-D-glucosamine 6-phosphate(2-) in the cytosol. N-acetylmannosamine 6-phosphate epimerase (EC 5.1.3.9), encoded by ER1_RS01630 or ER1_RS07975.
- N-acetyl-D-glucosamine 6-phosphate(2-) + H2O → Acetate + D-Glucosamine 6-phosphate in the cytosol. N-Acetylglucosamine-6-Phosphate Deacetylase (EC 3.5.1.25), encoded by ER1_RS07370.
- D-Glucosamine 6-phosphate + H2O → D-Fructose 6-phosphate + Ammonium in the cytosol. Glucosamine-6-Phosphate Deaminase (EC 3.5.99.6), encoded by ER1_RS11565 or ER1_RS03265.
- D-Fructose 6-phosphate + L-glutamine → D-Glucosamine 6-phosphate + L-glutamate in the cytosol. Glutamine-Fructose-6-Phosphate Transaminase (EC 2.6.1.16), encoded by ER1_RS15435.
- UDP-N-acetyl-alpha-D-glucosamine(2-) ⇌ UDP-N-acetyl-D-galactosamine(2-) in the cytosol. UDP-N-Acetylglucosamine 4-Epimerase (EC 5.1.3.7), encoded by ER1_RS02910 or ER1_RS10680.
- Phosphoenolpyruvate + UDP-N-acetyl-alpha-D-glucosamine(2-) ⇌ phosphate + UDP-N-acetyl-3-O-(1-carboxyvinyl)-D-glucosamine in the cytosol. UDP-N-acetylglucosamine 1-carboxyvinyltransferase (EC 2.5.1.7), encoded by ER1_RS10250 or ER1_RS04515.

Genes: ER1_RS07370, ER1_RS02000, ER1_RS01630, ER1_RS07975, ER1_RS10330, ER1_RS11565, ER1_RS03265, ER1_RS15435, ER1_RS04095, ER1_RS04055, ER1_RS05190, ER1_RS02910, ER1_RS10680, ER1_RS10250, ER1_RS04515, ER1_RS02065